One subsystem of AGORA2 Streptococcus agalactiae LMG 15095, a genome-scale metabolic model of Streptococcus agalactiae LMG 15095, version 2.01: 4 reactions and 9 genes.

- CDP-3,6-dideoxy-D-glucose <-> CDP-3,6-dideoxy-D-mannose in the cytosol. CDP-3,6-dideoxy-D-glucose 2-epimerase, encoded by WP_000717640.1 or SAG0091_RS117665.
- dTTP + D-Glucose 1-phosphate + H+ -> dTDP-glucose(2-) + Diphosphate in the cytosol. Glucose-1-Phosphate Thymidylyltransferase (EC 2.7.7.24), encoded by SAG0091_RS0110365 or WP_000676114.1.
- dTDP-glucose(2-) -> dTDP-4-dehydro-6-deoxy-alpha-D-glucose(2-) + H2O in the cytosol. DTDPglucose 4, 6-Dehydratase (EC 4.2.1.46), encoded by SAG0091_RS115770 or SAG0091_RS114090 or WP_000134275.1.
- ATP + alpha-D-Ribose 5-phosphate <-> ADP + H+ + D-Ribose 1,5-bisphosphate in the cytosol. ATP:D-ribose-5-phosphate 1-phosphotransferase, encoded by QOR44_RS05390 or SAG0091_RS117270.

Genes: WP_000717640.1, SAG0091_RS117665, SAG0091_RS0110365, WP_000676114.1, QOR44_RS05390, SAG0091_RS117270, SAG0091_RS115770, SAG0091_RS114090, WP_000134275.1

Subsystem: Nucleotide sugar metabolism